AGORA2 Klebsiella oxytoca 10 5245: Unassigned
Organism: Klebsiella oxytoca 10 5245
6 reactions and 11 genes.
Reactions are grouped by the subsystem they have in other AGORA2 strains.

1. Oxaloacetate Decarboxylase, EC 1.1.1.38, 1.1.1.40, 4.1.1.-, 4.1.1.3
   H+ + Oxaloacetate => CO2 + Pyruvate  (cytoplasm)
   Genes: HMPREF9689_RS28840 or HMPREF9689_RS26985 or HMPREF9689_RS26990 or HMPREF9689_RS03205 or HMPREF9689_RS06775

2. Propanoate:CoA ligase (AMP-forming) irreversible
   ATP + H+ + Propionate => Propinol adenylate + Diphosphate  (cytoplasm)
   Genes: HMPREF9689_RS02370

3. Propinol Adenylate:Coa Ligase (AMP-Forming) Ec:6.2.1.17 Ec:6.2.1.1
   Propinol adenylate + CoA <=> AMP + H+ + Propanoyl-CoA  (cytoplasm)
   Genes: HMPREF9689_RS02370

4. ATP:(R)-Glycerate 3-Phosphotransferase Ec:2.7.1.31
   ATP + D-glycerate => 3-Phospho-D-glycerate + ADP + H+  (cytoplasm)
   Genes: HMPREF9689_RS08960 or HMPREF9689_RS07300 or HMPREF9689_RS24385 or HMPREF9689_RS09850

5. Isocitrate:NADP+ Oxidoreductase (Decarboxylating) Ec:1.1.1.42
   Isocitrate + NADP+ <=> oxalatosuccinate(3-) + H+ + NADPH  (cytoplasm)
   Genes: HMPREF9689_RS20145

6. Oxalosuccinate:NADP+ Oxidoreductase (Decarboxylating) Ec:1.1.1.42
   oxalatosuccinate(3-) + H+ => 2-Oxoglutarate + CO2  (cytoplasm)
   Genes: HMPREF9689_RS20145

Genes: HMPREF9689_RS28840, HMPREF9689_RS26985, HMPREF9689_RS26990, HMPREF9689_RS03205, HMPREF9689_RS06775, HMPREF9689_RS20145, HMPREF9689_RS02370, HMPREF9689_RS08960, HMPREF9689_RS07300, HMPREF9689_RS24385, HMPREF9689_RS09850